Model Exported from COBRA Toolbox (emilpaulitz/PCM): Lightreactions (part 44 of 52)
Organism: an organism or community that the file does not name
1629 reactions and 110 genes.

- 2 H2O, water [chloroplast] + 4 H+, proton [chloroplast] + 4 Photon [chloroplast] + 2 Plastoquinone-9 [chloroplast] + 0.0101535 prot_G00236 [chloroplast] + 0.00851752 prot_G00247 [chloroplast] + 0.0043989 prot_G00294 [chloroplast] + 0.00585607 prot_G00357 [chloroplast] + 0.00411388 prot_G00602 [chloroplast] + 0.00354605 prot_G00645 [chloroplast] + 0.00334461 prot_G00899 [chloroplast] + 0.0105954 prot_G00948 [chloroplast] + 0.00747528 prot_G01087 [chloroplast] + 0.0170967 prot_G01606 [chloroplast] + 0.0118793 prot_G01662 [chloroplast] + 0.0033811 prot_G01673 [chloroplast] + 0.0266649 prot_G01722 [chloroplast] + 0.0144323 prot_P56761 [chloroplast] + 0.00342562 prot_P56779 [chloroplast] + 0.00150243 prot_P56781 [chloroplast] + 0.0025454 prot_P56782 [chloroplast] + 0.00239724 prot_P56790 [chloroplast] + 0.00163125 prot_P60129 [chloroplast] + 0.00139477 prot_P61839 [chloroplast] + 0.00161446 prot_P62095 [chloroplast] + 0.00152104 prot_P62100 [chloroplast] + 0.00138054 prot_P62109 [chloroplast] + 0.00172321 prot_P62113 [chloroplast] -> O2, oxygen [chloroplast] + 4 H+, proton [thylakoidLumen] + 2 Plastoquinol-9 [chloroplast]. photosystem II (EC 1.10.3.9), encoded by ATSah_0_CG10150 and ATSah_0_CG10620 and ATSah_0_CG11090 and ATSah_0_CG11100 and ATSah_0_1G15510 and ATSah_0_1G42560 and ATSah_0_1G60130 and ATSah_0_1G70900 and ATSah_0_2G15380 and ATSah_0_2G30860 and ATSah_0_3G30240 and ATSah_0_3G46130 and ATSah_0_4G14820 and AtCg00070 and AtCg00080 and AtCg00220 and AtCg00270 and AtCg00300 and AtCg00550 and AtCg00560 and AtCg00570 and AtCg00580 and AtCg00690 and AtCg00700.
- 2 H2O, water [chloroplast] + 4 H+, proton [chloroplast] + 4 Photon [chloroplast] + 2 Plastoquinone-9 [chloroplast] + 0.0101535 prot_G00236 [chloroplast] + 0.00851752 prot_G00247 [chloroplast] + 0.0043989 prot_G00294 [chloroplast] + 0.00585607 prot_G00357 [chloroplast] + 0.00411388 prot_G00602 [chloroplast] + 0.00354605 prot_G00645 [chloroplast] + 0.00334461 prot_G00899 [chloroplast] + 0.00721216 prot_G00996 [chloroplast] + 0.0106338 prot_G01424 [chloroplast] + 0.0033811 prot_G01591 [chloroplast] + 0.0170967 prot_G01606 [chloroplast] + 0.0118793 prot_G01693 [chloroplast] + 0.0266649 prot_G01748 [chloroplast] + 0.0144323 prot_P56761 [chloroplast] + 0.00342562 prot_P56779 [chloroplast] + 0.00150243 prot_P56781 [chloroplast] + 0.0025454 prot_P56782 [chloroplast] + 0.00239724 prot_P56790 [chloroplast] + 0.00163125 prot_P60129 [chloroplast] + 0.00139477 prot_P61839 [chloroplast] + 0.00161446 prot_P62095 [chloroplast] + 0.00152104 prot_P62100 [chloroplast] + 0.00138054 prot_P62109 [chloroplast] + 0.00172321 prot_P62113 [chloroplast] -> O2, oxygen [chloroplast] + 4 H+, proton [thylakoidLumen] + 2 Plastoquinol-9 [chloroplast]. photosystem II (EC 1.10.3.9), encoded by ATSah_0_CG10210 and ATSah_0_CG10990 and ATSah_0_CG11090 and ATSah_0_CG11420 and ATSah_0_1G15510 and ATSah_0_1G42560 and ATSah_0_1G60130 and ATSah_0_1G70900 and ATSah_0_2G15380 and ATSah_0_2G30860 and ATSah_0_3G30240 and ATSah_0_4G29200 and ATSah_0_5G64760 and AtCg00070 and AtCg00080 and AtCg00220 and AtCg00270 and AtCg00300 and AtCg00550 and AtCg00560 and AtCg00570 and AtCg00580 and AtCg00690 and AtCg00700.
- 2 H2O, water [chloroplast] + 4 H+, proton [chloroplast] + 4 Photon [chloroplast] + 2 Plastoquinone-9 [chloroplast] + 0.0101535 prot_G00236 [chloroplast] + 0.00851752 prot_G00247 [chloroplast] + 0.0043989 prot_G00294 [chloroplast] + 0.00585607 prot_G00357 [chloroplast] + 0.00411388 prot_G00602 [chloroplast] + 0.00354605 prot_G00645 [chloroplast] + 0.00334461 prot_G00899 [chloroplast] + 0.0105954 prot_G00948 [chloroplast] + 0.00747528 prot_G01087 [chloroplast] + 0.0170967 prot_G01606 [chloroplast] + 0.0115563 prot_G01681 [chloroplast] + 0.0033811 prot_G01701 [chloroplast] + 0.0266649 prot_G01722 [chloroplast] + 0.0144323 prot_P56761 [chloroplast] + 0.00342562 prot_P56779 [chloroplast] + 0.00150243 prot_P56781 [chloroplast] + 0.0025454 prot_P56782 [chloroplast] + 0.00239724 prot_P56790 [chloroplast] + 0.00163125 prot_P60129 [chloroplast] + 0.00139477 prot_P61839 [chloroplast] + 0.00161446 prot_P62095 [chloroplast] + 0.00152104 prot_P62100 [chloroplast] + 0.00138054 prot_P62109 [chloroplast] + 0.00172321 prot_P62113 [chloroplast] -> O2, oxygen [chloroplast] + 4 H+, proton [thylakoidLumen] + 2 Plastoquinol-9 [chloroplast]. photosystem II (EC 1.10.3.9), encoded by ATSah_0_CG10340 and ATSah_0_CG10620 and ATSah_0_CG10890 and ATSah_0_CG11090 and ATSah_0_1G15510 and ATSah_0_1G42560 and ATSah_0_1G60130 and ATSah_0_1G70900 and ATSah_0_2G15380 and ATSah_0_2G30860 and ATSah_0_3G30240 and ATSah_0_3G46130 and ATSah_0_4G14820 and AtCg00070 and AtCg00080 and AtCg00220 and AtCg00270 and AtCg00300 and AtCg00550 and AtCg00560 and AtCg00570 and AtCg00580 and AtCg00690 and AtCg00700.
- 2 H2O, water [chloroplast] + 4 H+, proton [chloroplast] + 4 Photon [chloroplast] + 2 Plastoquinone-9 [chloroplast] + 0.0101535 prot_G00236 [chloroplast] + 0.00851752 prot_G00247 [chloroplast] + 0.0043989 prot_G00294 [chloroplast] + 0.00585607 prot_G00357 [chloroplast] + 0.00411388 prot_G00602 [chloroplast] + 0.00354605 prot_G00645 [chloroplast] + 0.00334461 prot_G00899 [chloroplast] + 0.0105954 prot_G00948 [chloroplast] + 0.00747528 prot_G01087 [chloroplast] + 0.0033811 prot_G01673 [chloroplast] + 0.0115563 prot_G01681 [chloroplast] + 0.0170967 prot_G01712 [chloroplast] + 0.0266649 prot_G01722 [chloroplast] + 0.0144323 prot_P56761 [chloroplast] + 0.00342562 prot_P56779 [chloroplast] + 0.00150243 prot_P56781 [chloroplast] + 0.0025454 prot_P56782 [chloroplast] + 0.00239724 prot_P56790 [chloroplast] + 0.00163125 prot_P60129 [chloroplast] + 0.00139477 prot_P61839 [chloroplast] + 0.00161446 prot_P62095 [chloroplast] + 0.00152104 prot_P62100 [chloroplast] + 0.00138054 prot_P62109 [chloroplast] + 0.00172321 prot_P62113 [chloroplast] -> O2, oxygen [chloroplast] + 4 H+, proton [thylakoidLumen] + 2 Plastoquinol-9 [chloroplast]. photosystem II (EC 1.10.3.9), encoded by ATSah_0_CG10340 and ATSah_0_CG10620 and ATSah_0_CG10880 and ATSah_0_CG11100 and ATSah_0_1G15510 and ATSah_0_1G42560 and ATSah_0_1G60130 and ATSah_0_1G70900 and ATSah_0_2G15380 and ATSah_0_2G30860 and ATSah_0_3G30240 and ATSah_0_3G46130 and ATSah_0_4G14820 and AtCg00070 and AtCg00080 and AtCg00220 and AtCg00270 and AtCg00300 and AtCg00550 and AtCg00560 and AtCg00570 and AtCg00580 and AtCg00690 and AtCg00700.
- 2 H2O, water [chloroplast] + 4 H+, proton [chloroplast] + 4 Photon [chloroplast] + 2 Plastoquinone-9 [chloroplast] + 0.0101535 prot_G00236 [chloroplast] + 0.00851752 prot_G00247 [chloroplast] + 0.0043989 prot_G00294 [chloroplast] + 0.00585607 prot_G00357 [chloroplast] + 0.00411388 prot_G00602 [chloroplast] + 0.00354605 prot_G00645 [chloroplast] + 0.00334461 prot_G00899 [chloroplast] + 0.0105954 prot_G00948 [chloroplast] + 0.00747528 prot_G01087 [chloroplast] + 0.0033811 prot_G01591 [chloroplast] + 0.0170967 prot_G01637 [chloroplast] + 0.0115563 prot_G01681 [chloroplast] + 0.0266649 prot_G01722 [chloroplast] + 0.0144323 prot_P56761 [chloroplast] + 0.00342562 prot_P56779 [chloroplast] + 0.00150243 prot_P56781 [chloroplast] + 0.0025454 prot_P56782 [chloroplast] + 0.00239724 prot_P56790 [chloroplast] + 0.00163125 prot_P60129 [chloroplast] + 0.00139477 prot_P61839 [chloroplast] + 0.00161446 prot_P62095 [chloroplast] + 0.00152104 prot_P62100 [chloroplast] + 0.00138054 prot_P62109 [chloroplast] + 0.00172321 prot_P62113 [chloroplast] -> O2, oxygen [chloroplast] + 4 H+, proton [thylakoidLumen] + 2 Plastoquinol-9 [chloroplast]. photosystem II (EC 1.10.3.9), encoded by ATSah_0_CG10340 and ATSah_0_CG10620 and ATSah_0_CG10980 and ATSah_0_CG10990 and ATSah_0_1G15510 and ATSah_0_1G42560 and ATSah_0_1G60130 and ATSah_0_1G70900 and ATSah_0_2G15380 and ATSah_0_2G30860 and ATSah_0_3G30240 and ATSah_0_3G46130 and ATSah_0_4G14820 and AtCg00070 and AtCg00080 and AtCg00220 and AtCg00270 and AtCg00300 and AtCg00550 and AtCg00560 and AtCg00570 and AtCg00580 and AtCg00690 and AtCg00700.
- 2 H2O, water [chloroplast] + 4 H+, proton [chloroplast] + 4 Photon [chloroplast] + 2 Plastoquinone-9 [chloroplast] + 0.0101535 prot_G00236 [chloroplast] + 0.00851752 prot_G00247 [chloroplast] + 0.0043989 prot_G00294 [chloroplast] + 0.00585607 prot_G00357 [chloroplast] + 0.00411388 prot_G00602 [chloroplast] + 0.00354605 prot_G00645 [chloroplast] + 0.00334461 prot_G00899 [chloroplast] + 0.0105954 prot_G00948 [chloroplast] + 0.00747528 prot_G01087 [chloroplast] + 0.0266649 prot_G01579 [chloroplast] + 0.0033811 prot_G01591 [chloroplast] + 0.0170967 prot_G01606 [chloroplast] + 0.0115563 prot_G01681 [chloroplast] + 0.0144323 prot_P56761 [chloroplast] + 0.00342562 prot_P56779 [chloroplast] + 0.00150243 prot_P56781 [chloroplast] + 0.0025454 prot_P56782 [chloroplast] + 0.00239724 prot_P56790 [chloroplast] + 0.00163125 prot_P60129 [chloroplast] + 0.00139477 prot_P61839 [chloroplast] + 0.00161446 prot_P62095 [chloroplast] + 0.00152104 prot_P62100 [chloroplast] + 0.00138054 prot_P62109 [chloroplast] + 0.00172321 prot_P62113 [chloroplast] -> O2, oxygen [chloroplast] + 4 H+, proton [thylakoidLumen] + 2 Plastoquinol-9 [chloroplast]. photosystem II (EC 1.10.3.9), encoded by ATSah_0_CG10340 and ATSah_0_CG10480 and ATSah_0_CG10990 and ATSah_0_CG11090 and ATSah_0_1G15510 and ATSah_0_1G42560 and ATSah_0_1G60130 and ATSah_0_1G70900 and ATSah_0_2G15380 and ATSah_0_2G30860 and ATSah_0_3G30240 and ATSah_0_3G46130 and ATSah_0_4G14820 and AtCg00070 and AtCg00080 and AtCg00220 and AtCg00270 and AtCg00300 and AtCg00550 and AtCg00560 and AtCg00570 and AtCg00580 and AtCg00690 and AtCg00700.
- 2 H2O, water [chloroplast] + 4 H+, proton [chloroplast] + 4 Photon [chloroplast] + 2 Plastoquinone-9 [chloroplast] + 0.0101535 prot_G00236 [chloroplast] + 0.00851752 prot_G00247 [chloroplast] + 0.0043989 prot_G00294 [chloroplast] + 0.00585607 prot_G00357 [chloroplast] + 0.00411388 prot_G00602 [chloroplast] + 0.00354605 prot_G00645 [chloroplast] + 0.00334461 prot_G00899 [chloroplast] + 0.0105954 prot_G00948 [chloroplast] + 0.00747528 prot_G01087 [chloroplast] + 0.0266649 prot_G01579 [chloroplast] + 0.0170967 prot_G01637 [chloroplast] + 0.0033811 prot_G01673 [chloroplast] + 0.0115563 prot_G01681 [chloroplast] + 0.0144323 prot_P56761 [chloroplast] + 0.00342562 prot_P56779 [chloroplast] + 0.00150243 prot_P56781 [chloroplast] + 0.0025454 prot_P56782 [chloroplast] + 0.00239724 prot_P56790 [chloroplast] + 0.00163125 prot_P60129 [chloroplast] + 0.00139477 prot_P61839 [chloroplast] + 0.00161446 prot_P62095 [chloroplast] + 0.00152104 prot_P62100 [chloroplast] + 0.00138054 prot_P62109 [chloroplast] + 0.00172321 prot_P62113 [chloroplast] -> O2, oxygen [chloroplast] + 4 H+, proton [thylakoidLumen] + 2 Plastoquinol-9 [chloroplast]. photosystem II (EC 1.10.3.9), encoded by ATSah_0_CG10340 and ATSah_0_CG10480 and ATSah_0_CG10980 and ATSah_0_CG11100 and ATSah_0_1G15510 and ATSah_0_1G42560 and ATSah_0_1G60130 and ATSah_0_1G70900 and ATSah_0_2G15380 and ATSah_0_2G30860 and ATSah_0_3G30240 and ATSah_0_3G46130 and ATSah_0_4G14820 and AtCg00070 and AtCg00080 and AtCg00220 and AtCg00270 and AtCg00300 and AtCg00550 and AtCg00560 and AtCg00570 and AtCg00580 and AtCg00690 and AtCg00700.
- 2 H2O, water [chloroplast] + 4 H+, proton [chloroplast] + 4 Photon [chloroplast] + 2 Plastoquinone-9 [chloroplast] + 0.0101535 prot_G00236 [chloroplast] + 0.00851752 prot_G00247 [chloroplast] + 0.0043989 prot_G00294 [chloroplast] + 0.00585607 prot_G00357 [chloroplast] + 0.00411388 prot_G00602 [chloroplast] + 0.00354605 prot_G00645 [chloroplast] + 0.00334461 prot_G00899 [chloroplast] + 0.0105954 prot_G00948 [chloroplast] + 0.00747528 prot_G01087 [chloroplast] + 0.0170967 prot_G01606 [chloroplast] + 0.0266649 prot_G01623 [chloroplast] + 0.0118793 prot_G01662 [chloroplast] + 0.0033811 prot_G01673 [chloroplast] + 0.0144323 prot_P56761 [chloroplast] + 0.00342562 prot_P56779 [chloroplast] + 0.00150243 prot_P56781 [chloroplast] + 0.0025454 prot_P56782 [chloroplast] + 0.00239724 prot_P56790 [chloroplast] + 0.00163125 prot_P60129 [chloroplast] + 0.00139477 prot_P61839 [chloroplast] + 0.00161446 prot_P62095 [chloroplast] + 0.00152104 prot_P62100 [chloroplast] + 0.00138054 prot_P62109 [chloroplast] + 0.00172321 prot_P62113 [chloroplast] -> O2, oxygen [chloroplast] + 4 H+, proton [thylakoidLumen] + 2 Plastoquinol-9 [chloroplast]. photosystem II (EC 1.10.3.9), encoded by ATSah_0_CG10150 and ATSah_0_CG10560 and ATSah_0_CG11090 and ATSah_0_CG11100 and ATSah_0_1G15510 and ATSah_0_1G42560 and ATSah_0_1G60130 and ATSah_0_1G70900 and ATSah_0_2G15380 and ATSah_0_2G30860 and ATSah_0_3G30240 and ATSah_0_3G46130 and ATSah_0_4G14820 and AtCg00070 and AtCg00080 and AtCg00220 and AtCg00270 and AtCg00300 and AtCg00550 and AtCg00560 and AtCg00570 and AtCg00580 and AtCg00690 and AtCg00700.
- 2 H2O, water [chloroplast] + 4 H+, proton [chloroplast] + 4 Photon [chloroplast] + 2 Plastoquinone-9 [chloroplast] + 0.0101535 prot_G00236 [chloroplast] + 0.00851752 prot_G00247 [chloroplast] + 0.0043989 prot_G00294 [chloroplast] + 0.00585607 prot_G00357 [chloroplast] + 0.00411388 prot_G00602 [chloroplast] + 0.00354605 prot_G00645 [chloroplast] + 0.00334461 prot_G00899 [chloroplast] + 0.0105954 prot_G00948 [chloroplast] + 0.00747528 prot_G01087 [chloroplast] + 0.0033811 prot_G01591 [chloroplast] + 0.0170967 prot_G01606 [chloroplast] + 0.0118793 prot_G01662 [chloroplast] + 0.0266649 prot_G01737 [chloroplast] + 0.0144323 prot_P56761 [chloroplast] + 0.00342562 prot_P56779 [chloroplast] + 0.00150243 prot_P56781 [chloroplast] + 0.0025454 prot_P56782 [chloroplast] + 0.00239724 prot_P56790 [chloroplast] + 0.00163125 prot_P60129 [chloroplast] + 0.00139477 prot_P61839 [chloroplast] + 0.00161446 prot_P62095 [chloroplast] + 0.00152104 prot_P62100 [chloroplast] + 0.00138054 prot_P62109 [chloroplast] + 0.00172321 prot_P62113 [chloroplast] -> O2, oxygen [chloroplast] + 4 H+, proton [thylakoidLumen] + 2 Plastoquinol-9 [chloroplast]. photosystem II (EC 1.10.3.9), encoded by ATSah_0_CG10150 and ATSah_0_CG10660 and ATSah_0_CG10990 and ATSah_0_CG11090 and ATSah_0_1G15510 and ATSah_0_1G42560 and ATSah_0_1G60130 and ATSah_0_1G70900 and ATSah_0_2G15380 and ATSah_0_2G30860 and ATSah_0_3G30240 and ATSah_0_3G46130 and ATSah_0_4G14820 and AtCg00070 and AtCg00080 and AtCg00220 and AtCg00270 and AtCg00300 and AtCg00550 and AtCg00560 and AtCg00570 and AtCg00580 and AtCg00690 and AtCg00700.
- 2 H2O, water [chloroplast] + 4 H+, proton [chloroplast] + 4 Photon [chloroplast] + 2 Plastoquinone-9 [chloroplast] + 0.0101535 prot_G00236 [chloroplast] + 0.00851752 prot_G00247 [chloroplast] + 0.0043989 prot_G00294 [chloroplast] + 0.00585607 prot_G00357 [chloroplast] + 0.00411388 prot_G00602 [chloroplast] + 0.00354605 prot_G00645 [chloroplast] + 0.00334461 prot_G00899 [chloroplast] + 0.0105954 prot_G00948 [chloroplast] + 0.00747528 prot_G01087 [chloroplast] + 0.0170967 prot_G01637 [chloroplast] + 0.0118793 prot_G01662 [chloroplast] + 0.0033811 prot_G01673 [chloroplast] + 0.0266649 prot_G01737 [chloroplast] + 0.0144323 prot_P56761 [chloroplast] + 0.00342562 prot_P56779 [chloroplast] + 0.00150243 prot_P56781 [chloroplast] + 0.0025454 prot_P56782 [chloroplast] + 0.00239724 prot_P56790 [chloroplast] + 0.00163125 prot_P60129 [chloroplast] + 0.00139477 prot_P61839 [chloroplast] + 0.00161446 prot_P62095 [chloroplast] + 0.00152104 prot_P62100 [chloroplast] + 0.00138054 prot_P62109 [chloroplast] + 0.00172321 prot_P62113 [chloroplast] -> O2, oxygen [chloroplast] + 4 H+, proton [thylakoidLumen] + 2 Plastoquinol-9 [chloroplast]. photosystem II (EC 1.10.3.9), encoded by ATSah_0_CG10150 and ATSah_0_CG10660 and ATSah_0_CG10980 and ATSah_0_CG11100 and ATSah_0_1G15510 and ATSah_0_1G42560 and ATSah_0_1G60130 and ATSah_0_1G70900 and ATSah_0_2G15380 and ATSah_0_2G30860 and ATSah_0_3G30240 and ATSah_0_3G46130 and ATSah_0_4G14820 and AtCg00070 and AtCg00080 and AtCg00220 and AtCg00270 and AtCg00300 and AtCg00550 and AtCg00560 and AtCg00570 and AtCg00580 and AtCg00690 and AtCg00700.
- 2 H2O, water [chloroplast] + 4 H+, proton [chloroplast] + 4 Photon [chloroplast] + 2 Plastoquinone-9 [chloroplast] + 0.0101535 prot_G00236 [chloroplast] + 0.00851752 prot_G00247 [chloroplast] + 0.0043989 prot_G00294 [chloroplast] + 0.00585607 prot_G00357 [chloroplast] + 0.00411388 prot_G00602 [chloroplast] + 0.00354605 prot_G00645 [chloroplast] + 0.00334461 prot_G00899 [chloroplast] + 0.0105954 prot_G00948 [chloroplast] + 0.00747528 prot_G01087 [chloroplast] + 0.0170967 prot_G01606 [chloroplast] + 0.0033811 prot_G01673 [chloroplast] + 0.0118793 prot_G01704 [chloroplast] + 0.0266649 prot_G01737 [chloroplast] + 0.0144323 prot_P56761 [chloroplast] + 0.00342562 prot_P56779 [chloroplast] + 0.00150243 prot_P56781 [chloroplast] + 0.0025454 prot_P56782 [chloroplast] + 0.00239724 prot_P56790 [chloroplast] + 0.00163125 prot_P60129 [chloroplast] + 0.00139477 prot_P61839 [chloroplast] + 0.00161446 prot_P62095 [chloroplast] + 0.00152104 prot_P62100 [chloroplast] + 0.00138054 prot_P62109 [chloroplast] + 0.00172321 prot_P62113 [chloroplast] -> O2, oxygen [chloroplast] + 4 H+, proton [thylakoidLumen] + 2 Plastoquinol-9 [chloroplast]. photosystem II (EC 1.10.3.9), encoded by ATSah_0_CG10040 and ATSah_0_CG10660 and ATSah_0_CG11090 and ATSah_0_CG11100 and ATSah_0_1G15510 and ATSah_0_1G42560 and ATSah_0_1G60130 and ATSah_0_1G70900 and ATSah_0_2G15380 and ATSah_0_2G30860 and ATSah_0_3G30240 and ATSah_0_3G46130 and ATSah_0_4G14820 and AtCg00070 and AtCg00080 and AtCg00220 and AtCg00270 and AtCg00300 and AtCg00550 and AtCg00560 and AtCg00570 and AtCg00580 and AtCg00690 and AtCg00700.
- 2 H2O, water [chloroplast] + 4 H+, proton [chloroplast] + 4 Photon [chloroplast] + 2 Plastoquinone-9 [chloroplast] + 0.0101535 prot_G00236 [chloroplast] + 0.00851752 prot_G00247 [chloroplast] + 0.0043989 prot_G00294 [chloroplast] + 0.00585607 prot_G00357 [chloroplast] + 0.00411388 prot_G00602 [chloroplast] + 0.00354605 prot_G00645 [chloroplast] + 0.00334461 prot_G00899 [chloroplast] + 0.0105954 prot_G00948 [chloroplast] + 0.00747528 prot_G01087 [chloroplast] + 0.0170967 prot_G01606 [chloroplast] + 0.0266649 prot_G01623 [chloroplast] + 0.0115563 prot_G01681 [chloroplast] + 0.0033811 prot_G01701 [chloroplast] + 0.0144323 prot_P56761 [chloroplast] + 0.00342562 prot_P56779 [chloroplast] + 0.00150243 prot_P56781 [chloroplast] + 0.0025454 prot_P56782 [chloroplast] + 0.00239724 prot_P56790 [chloroplast] + 0.00163125 prot_P60129 [chloroplast] + 0.00139477 prot_P61839 [chloroplast] + 0.00161446 prot_P62095 [chloroplast] + 0.00152104 prot_P62100 [chloroplast] + 0.00138054 prot_P62109 [chloroplast] + 0.00172321 prot_P62113 [chloroplast] -> O2, oxygen [chloroplast] + 4 H+, proton [thylakoidLumen] + 2 Plastoquinol-9 [chloroplast]. photosystem II (EC 1.10.3.9), encoded by ATSah_0_CG10340 and ATSah_0_CG10560 and ATSah_0_CG10890 and ATSah_0_CG11090 and ATSah_0_1G15510 and ATSah_0_1G42560 and ATSah_0_1G60130 and ATSah_0_1G70900 and ATSah_0_2G15380 and ATSah_0_2G30860 and ATSah_0_3G30240 and ATSah_0_3G46130 and ATSah_0_4G14820 and AtCg00070 and AtCg00080 and AtCg00220 and AtCg00270 and AtCg00300 and AtCg00550 and AtCg00560 and AtCg00570 and AtCg00580 and AtCg00690 and AtCg00700.
- 2 H2O, water [chloroplast] + 4 H+, proton [chloroplast] + 4 Photon [chloroplast] + 2 Plastoquinone-9 [chloroplast] + 0.0101535 prot_G00236 [chloroplast] + 0.00851752 prot_G00247 [chloroplast] + 0.0043989 prot_G00294 [chloroplast] + 0.00585607 prot_G00357 [chloroplast] + 0.00411388 prot_G00602 [chloroplast] + 0.00354605 prot_G00645 [chloroplast] + 0.00334461 prot_G00899 [chloroplast] + 0.00721216 prot_G00996 [chloroplast] + 0.0106338 prot_G01424 [chloroplast] + 0.0170967 prot_G01637 [chloroplast] + 0.0033811 prot_G01673 [chloroplast] + 0.0118793 prot_G01693 [chloroplast] + 0.0266649 prot_G01748 [chloroplast] + 0.0144323 prot_P56761 [chloroplast] + 0.00342562 prot_P56779 [chloroplast] + 0.00150243 prot_P56781 [chloroplast] + 0.0025454 prot_P56782 [chloroplast] + 0.00239724 prot_P56790 [chloroplast] + 0.00163125 prot_P60129 [chloroplast] + 0.00139477 prot_P61839 [chloroplast] + 0.00161446 prot_P62095 [chloroplast] + 0.00152104 prot_P62100 [chloroplast] + 0.00138054 prot_P62109 [chloroplast] + 0.00172321 prot_P62113 [chloroplast] -> O2, oxygen [chloroplast] + 4 H+, proton [thylakoidLumen] + 2 Plastoquinol-9 [chloroplast]. photosystem II (EC 1.10.3.9), encoded by ATSah_0_CG10210 and ATSah_0_CG10980 and ATSah_0_CG11100 and ATSah_0_CG11420 and ATSah_0_1G15510 and ATSah_0_1G42560 and ATSah_0_1G60130 and ATSah_0_1G70900 and ATSah_0_2G15380 and ATSah_0_2G30860 and ATSah_0_3G30240 and ATSah_0_4G29200 and ATSah_0_5G64760 and AtCg00070 and AtCg00080 and AtCg00220 and AtCg00270 and AtCg00300 and AtCg00550 and AtCg00560 and AtCg00570 and AtCg00580 and AtCg00690 and AtCg00700.
- 2 H2O, water [chloroplast] + 4 H+, proton [chloroplast] + 4 Photon [chloroplast] + 2 Plastoquinone-9 [chloroplast] + 0.0101535 prot_G00236 [chloroplast] + 0.00851752 prot_G00247 [chloroplast] + 0.0043989 prot_G00294 [chloroplast] + 0.00585607 prot_G00357 [chloroplast] + 0.00411388 prot_G00602 [chloroplast] + 0.00354605 prot_G00645 [chloroplast] + 0.00334461 prot_G00899 [chloroplast] + 0.0105954 prot_G00948 [chloroplast] + 0.00747528 prot_G01087 [chloroplast] + 0.0266649 prot_G01623 [chloroplast] + 0.0033811 prot_G01673 [chloroplast] + 0.0115563 prot_G01681 [chloroplast] + 0.0170967 prot_G01712 [chloroplast] + 0.0144323 prot_P56761 [chloroplast] + 0.00342562 prot_P56779 [chloroplast] + 0.00150243 prot_P56781 [chloroplast] + 0.0025454 prot_P56782 [chloroplast] + 0.00239724 prot_P56790 [chloroplast] + 0.00163125 prot_P60129 [chloroplast] + 0.00139477 prot_P61839 [chloroplast] + 0.00161446 prot_P62095 [chloroplast] + 0.00152104 prot_P62100 [chloroplast] + 0.00138054 prot_P62109 [chloroplast] + 0.00172321 prot_P62113 [chloroplast] -> O2, oxygen [chloroplast] + 4 H+, proton [thylakoidLumen] + 2 Plastoquinol-9 [chloroplast]. photosystem II (EC 1.10.3.9), encoded by ATSah_0_CG10340 and ATSah_0_CG10560 and ATSah_0_CG10880 and ATSah_0_CG11100 and ATSah_0_1G15510 and ATSah_0_1G42560 and ATSah_0_1G60130 and ATSah_0_1G70900 and ATSah_0_2G15380 and ATSah_0_2G30860 and ATSah_0_3G30240 and ATSah_0_3G46130 and ATSah_0_4G14820 and AtCg00070 and AtCg00080 and AtCg00220 and AtCg00270 and AtCg00300 and AtCg00550 and AtCg00560 and AtCg00570 and AtCg00580 and AtCg00690 and AtCg00700.
- 2 H2O, water [chloroplast] + 4 H+, proton [chloroplast] + 4 Photon [chloroplast] + 2 Plastoquinone-9 [chloroplast] + 0.0101535 prot_G00236 [chloroplast] + 0.00851752 prot_G00247 [chloroplast] + 0.0043989 prot_G00294 [chloroplast] + 0.00585607 prot_G00357 [chloroplast] + 0.00411388 prot_G00602 [chloroplast] + 0.00354605 prot_G00645 [chloroplast] + 0.00334461 prot_G00899 [chloroplast] + 0.0105954 prot_G00948 [chloroplast] + 0.00747528 prot_G01087 [chloroplast] + 0.0170967 prot_G01637 [chloroplast] + 0.0115563 prot_G01681 [chloroplast] + 0.0033811 prot_G01701 [chloroplast] + 0.0266649 prot_G01737 [chloroplast] + 0.0144323 prot_P56761 [chloroplast] + 0.00342562 prot_P56779 [chloroplast] + 0.00150243 prot_P56781 [chloroplast] + 0.0025454 prot_P56782 [chloroplast] + 0.00239724 prot_P56790 [chloroplast] + 0.00163125 prot_P60129 [chloroplast] + 0.00139477 prot_P61839 [chloroplast] + 0.00161446 prot_P62095 [chloroplast] + 0.00152104 prot_P62100 [chloroplast] + 0.00138054 prot_P62109 [chloroplast] + 0.00172321 prot_P62113 [chloroplast] -> O2, oxygen [chloroplast] + 4 H+, proton [thylakoidLumen] + 2 Plastoquinol-9 [chloroplast]. photosystem II (EC 1.10.3.9), encoded by ATSah_0_CG10340 and ATSah_0_CG10660 and ATSah_0_CG10890 and ATSah_0_CG10980 and ATSah_0_1G15510 and ATSah_0_1G42560 and ATSah_0_1G60130 and ATSah_0_1G70900 and ATSah_0_2G15380 and ATSah_0_2G30860 and ATSah_0_3G30240 and ATSah_0_3G46130 and ATSah_0_4G14820 and AtCg00070 and AtCg00080 and AtCg00220 and AtCg00270 and AtCg00300 and AtCg00550 and AtCg00560 and AtCg00570 and AtCg00580 and AtCg00690 and AtCg00700.
- 2 H2O, water [chloroplast] + 4 H+, proton [chloroplast] + 4 Photon [chloroplast] + 2 Plastoquinone-9 [chloroplast] + 0.0101535 prot_G00236 [chloroplast] + 0.00851752 prot_G00247 [chloroplast] + 0.0043989 prot_G00294 [chloroplast] + 0.00585607 prot_G00357 [chloroplast] + 0.00411388 prot_G00602 [chloroplast] + 0.00354605 prot_G00645 [chloroplast] + 0.00334461 prot_G00899 [chloroplast] + 0.0105954 prot_G00948 [chloroplast] + 0.00747528 prot_G01087 [chloroplast] + 0.0033811 prot_G01591 [chloroplast] + 0.0115563 prot_G01681 [chloroplast] + 0.0170967 prot_G01712 [chloroplast] + 0.0266649 prot_G01737 [chloroplast] + 0.0144323 prot_P56761 [chloroplast] + 0.00342562 prot_P56779 [chloroplast] + 0.00150243 prot_P56781 [chloroplast] + 0.0025454 prot_P56782 [chloroplast] + 0.00239724 prot_P56790 [chloroplast] + 0.00163125 prot_P60129 [chloroplast] + 0.00139477 prot_P61839 [chloroplast] + 0.00161446 prot_P62095 [chloroplast] + 0.00152104 prot_P62100 [chloroplast] + 0.00138054 prot_P62109 [chloroplast] + 0.00172321 prot_P62113 [chloroplast] -> O2, oxygen [chloroplast] + 4 H+, proton [thylakoidLumen] + 2 Plastoquinol-9 [chloroplast]. photosystem II (EC 1.10.3.9), encoded by ATSah_0_CG10340 and ATSah_0_CG10660 and ATSah_0_CG10880 and ATSah_0_CG10990 and ATSah_0_1G15510 and ATSah_0_1G42560 and ATSah_0_1G60130 and ATSah_0_1G70900 and ATSah_0_2G15380 and ATSah_0_2G30860 and ATSah_0_3G30240 and ATSah_0_3G46130 and ATSah_0_4G14820 and AtCg00070 and AtCg00080 and AtCg00220 and AtCg00270 and AtCg00300 and AtCg00550 and AtCg00560 and AtCg00570 and AtCg00580 and AtCg00690 and AtCg00700.
- 2 H2O, water [chloroplast] + 4 H+, proton [chloroplast] + 4 Photon [chloroplast] + 2 Plastoquinone-9 [chloroplast] + 0.0101535 prot_G00236 [chloroplast] + 0.00851752 prot_G00247 [chloroplast] + 0.0043989 prot_G00294 [chloroplast] + 0.00585607 prot_G00357 [chloroplast] + 0.00411388 prot_G00602 [chloroplast] + 0.00354605 prot_G00645 [chloroplast] + 0.00334461 prot_G00899 [chloroplast] + 0.0105954 prot_G00948 [chloroplast] + 0.00747528 prot_G01087 [chloroplast] + 0.0033811 prot_G01591 [chloroplast] + 0.0266649 prot_G01623 [chloroplast] + 0.0170967 prot_G01637 [chloroplast] + 0.0115563 prot_G01681 [chloroplast] + 0.0144323 prot_P56761 [chloroplast] + 0.00342562 prot_P56779 [chloroplast] + 0.00150243 prot_P56781 [chloroplast] + 0.0025454 prot_P56782 [chloroplast] + 0.00239724 prot_P56790 [chloroplast] + 0.00163125 prot_P60129 [chloroplast] + 0.00139477 prot_P61839 [chloroplast] + 0.00161446 prot_P62095 [chloroplast] + 0.00152104 prot_P62100 [chloroplast] + 0.00138054 prot_P62109 [chloroplast] + 0.00172321 prot_P62113 [chloroplast] -> O2, oxygen [chloroplast] + 4 H+, proton [thylakoidLumen] + 2 Plastoquinol-9 [chloroplast]. photosystem II (EC 1.10.3.9), encoded by ATSah_0_CG10340 and ATSah_0_CG10560 and ATSah_0_CG10980 and ATSah_0_CG10990 and ATSah_0_1G15510 and ATSah_0_1G42560 and ATSah_0_1G60130 and ATSah_0_1G70900 and ATSah_0_2G15380 and ATSah_0_2G30860 and ATSah_0_3G30240 and ATSah_0_3G46130 and ATSah_0_4G14820 and AtCg00070 and AtCg00080 and AtCg00220 and AtCg00270 and AtCg00300 and AtCg00550 and AtCg00560 and AtCg00570 and AtCg00580 and AtCg00690 and AtCg00700.
- 2 H2O, water [chloroplast] + 4 H+, proton [chloroplast] + 4 Photon [chloroplast] + 2 Plastoquinone-9 [chloroplast] + 0.0101535 prot_G00236 [chloroplast] + 0.00851752 prot_G00247 [chloroplast] + 0.0043989 prot_G00294 [chloroplast] + 0.00585607 prot_G00357 [chloroplast] + 0.00411388 prot_G00602 [chloroplast] + 0.00354605 prot_G00645 [chloroplast] + 0.00334461 prot_G00899 [chloroplast] + 0.0105954 prot_G00948 [chloroplast] + 0.00747528 prot_G01087 [chloroplast] + 0.0033811 prot_G01591 [chloroplast] + 0.0170967 prot_G01606 [chloroplast] + 0.0118793 prot_G01662 [chloroplast] + 0.0266649 prot_G01722 [chloroplast] + 0.0144323 prot_P56761 [chloroplast] + 0.00342562 prot_P56779 [chloroplast] + 0.00150243 prot_P56781 [chloroplast] + 0.0025454 prot_P56782 [chloroplast] + 0.00239724 prot_P56790 [chloroplast] + 0.00163125 prot_P60129 [chloroplast] + 0.00139477 prot_P61839 [chloroplast] + 0.00161446 prot_P62095 [chloroplast] + 0.00152104 prot_P62100 [chloroplast] + 0.00138054 prot_P62109 [chloroplast] + 0.00172321 prot_P62113 [chloroplast] -> O2, oxygen [chloroplast] + 4 H+, proton [thylakoidLumen] + 2 Plastoquinol-9 [chloroplast]. photosystem II (EC 1.10.3.9), encoded by ATSah_0_CG10150 and ATSah_0_CG10620 and ATSah_0_CG10990 and ATSah_0_CG11090 and ATSah_0_1G15510 and ATSah_0_1G42560 and ATSah_0_1G60130 and ATSah_0_1G70900 and ATSah_0_2G15380 and ATSah_0_2G30860 and ATSah_0_3G30240 and ATSah_0_3G46130 and ATSah_0_4G14820 and AtCg00070 and AtCg00080 and AtCg00220 and AtCg00270 and AtCg00300 and AtCg00550 and AtCg00560 and AtCg00570 and AtCg00580 and AtCg00690 and AtCg00700.
- 2 H2O, water [chloroplast] + 4 H+, proton [chloroplast] + 4 Photon [chloroplast] + 2 Plastoquinone-9 [chloroplast] + 0.0101535 prot_G00236 [chloroplast] + 0.00851752 prot_G00247 [chloroplast] + 0.0043989 prot_G00294 [chloroplast] + 0.00585607 prot_G00357 [chloroplast] + 0.00411388 prot_G00602 [chloroplast] + 0.00354605 prot_G00645 [chloroplast] + 0.00334461 prot_G00899 [chloroplast] + 0.0105954 prot_G00948 [chloroplast] + 0.00747528 prot_G01087 [chloroplast] + 0.0170967 prot_G01637 [chloroplast] + 0.0118793 prot_G01662 [chloroplast] + 0.0033811 prot_G01673 [chloroplast] + 0.0266649 prot_G01722 [chloroplast] + 0.0144323 prot_P56761 [chloroplast] + 0.00342562 prot_P56779 [chloroplast] + 0.00150243 prot_P56781 [chloroplast] + 0.0025454 prot_P56782 [chloroplast] + 0.00239724 prot_P56790 [chloroplast] + 0.00163125 prot_P60129 [chloroplast] + 0.00139477 prot_P61839 [chloroplast] + 0.00161446 prot_P62095 [chloroplast] + 0.00152104 prot_P62100 [chloroplast] + 0.00138054 prot_P62109 [chloroplast] + 0.00172321 prot_P62113 [chloroplast] -> O2, oxygen [chloroplast] + 4 H+, proton [thylakoidLumen] + 2 Plastoquinol-9 [chloroplast]. photosystem II (EC 1.10.3.9), encoded by ATSah_0_CG10150 and ATSah_0_CG10620 and ATSah_0_CG10980 and ATSah_0_CG11100 and ATSah_0_1G15510 and ATSah_0_1G42560 and ATSah_0_1G60130 and ATSah_0_1G70900 and ATSah_0_2G15380 and ATSah_0_2G30860 and ATSah_0_3G30240 and ATSah_0_3G46130 and ATSah_0_4G14820 and AtCg00070 and AtCg00080 and AtCg00220 and AtCg00270 and AtCg00300 and AtCg00550 and AtCg00560 and AtCg00570 and AtCg00580 and AtCg00690 and AtCg00700.
- 2 H2O, water [chloroplast] + 4 H+, proton [chloroplast] + 4 Photon [chloroplast] + 2 Plastoquinone-9 [chloroplast] + 0.0101535 prot_G00236 [chloroplast] + 0.00851752 prot_G00247 [chloroplast] + 0.0043989 prot_G00294 [chloroplast] + 0.00585607 prot_G00357 [chloroplast] + 0.00411388 prot_G00602 [chloroplast] + 0.00354605 prot_G00645 [chloroplast] + 0.00334461 prot_G00899 [chloroplast] + 0.0105954 prot_G00948 [chloroplast] + 0.00747528 prot_G01087 [chloroplast] + 0.0170967 prot_G01606 [chloroplast] + 0.0033811 prot_G01673 [chloroplast] + 0.0118793 prot_G01704 [chloroplast] + 0.0266649 prot_G01722 [chloroplast] + 0.0144323 prot_P56761 [chloroplast] + 0.00342562 prot_P56779 [chloroplast] + 0.00150243 prot_P56781 [chloroplast] + 0.0025454 prot_P56782 [chloroplast] + 0.00239724 prot_P56790 [chloroplast] + 0.00163125 prot_P60129 [chloroplast] + 0.00139477 prot_P61839 [chloroplast] + 0.00161446 prot_P62095 [chloroplast] + 0.00152104 prot_P62100 [chloroplast] + 0.00138054 prot_P62109 [chloroplast] + 0.00172321 prot_P62113 [chloroplast] -> O2, oxygen [chloroplast] + 4 H+, proton [thylakoidLumen] + 2 Plastoquinol-9 [chloroplast]. photosystem II (EC 1.10.3.9), encoded by ATSah_0_CG10040 and ATSah_0_CG10620 and ATSah_0_CG11090 and ATSah_0_CG11100 and ATSah_0_1G15510 and ATSah_0_1G42560 and ATSah_0_1G60130 and ATSah_0_1G70900 and ATSah_0_2G15380 and ATSah_0_2G30860 and ATSah_0_3G30240 and ATSah_0_3G46130 and ATSah_0_4G14820 and AtCg00070 and AtCg00080 and AtCg00220 and AtCg00270 and AtCg00300 and AtCg00550 and AtCg00560 and AtCg00570 and AtCg00580 and AtCg00690 and AtCg00700.
- 2 H2O, water [chloroplast] + 4 H+, proton [chloroplast] + 4 Photon [chloroplast] + 2 Plastoquinone-9 [chloroplast] + 0.0101535 prot_G00236 [chloroplast] + 0.00851752 prot_G00247 [chloroplast] + 0.0043989 prot_G00294 [chloroplast] + 0.00585607 prot_G00357 [chloroplast] + 0.00411388 prot_G00602 [chloroplast] + 0.00354605 prot_G00645 [chloroplast] + 0.00334461 prot_G00899 [chloroplast] + 0.0105954 prot_G00948 [chloroplast] + 0.00747528 prot_G01087 [chloroplast] + 0.0170967 prot_G01637 [chloroplast] + 0.0115563 prot_G01681 [chloroplast] + 0.0033811 prot_G01701 [chloroplast] + 0.0266649 prot_G01722 [chloroplast] + 0.0144323 prot_P56761 [chloroplast] + 0.00342562 prot_P56779 [chloroplast] + 0.00150243 prot_P56781 [chloroplast] + 0.0025454 prot_P56782 [chloroplast] + 0.00239724 prot_P56790 [chloroplast] + 0.00163125 prot_P60129 [chloroplast] + 0.00139477 prot_P61839 [chloroplast] + 0.00161446 prot_P62095 [chloroplast] + 0.00152104 prot_P62100 [chloroplast] + 0.00138054 prot_P62109 [chloroplast] + 0.00172321 prot_P62113 [chloroplast] -> O2, oxygen [chloroplast] + 4 H+, proton [thylakoidLumen] + 2 Plastoquinol-9 [chloroplast]. photosystem II (EC 1.10.3.9), encoded by ATSah_0_CG10340 and ATSah_0_CG10620 and ATSah_0_CG10890 and ATSah_0_CG10980 and ATSah_0_1G15510 and ATSah_0_1G42560 and ATSah_0_1G60130 and ATSah_0_1G70900 and ATSah_0_2G15380 and ATSah_0_2G30860 and ATSah_0_3G30240 and ATSah_0_3G46130 and ATSah_0_4G14820 and AtCg00070 and AtCg00080 and AtCg00220 and AtCg00270 and AtCg00300 and AtCg00550 and AtCg00560 and AtCg00570 and AtCg00580 and AtCg00690 and AtCg00700.
- 2 H2O, water [chloroplast] + 4 H+, proton [chloroplast] + 4 Photon [chloroplast] + 2 Plastoquinone-9 [chloroplast] + 0.0101535 prot_G00236 [chloroplast] + 0.00851752 prot_G00247 [chloroplast] + 0.0043989 prot_G00294 [chloroplast] + 0.00585607 prot_G00357 [chloroplast] + 0.00411388 prot_G00602 [chloroplast] + 0.00354605 prot_G00645 [chloroplast] + 0.00334461 prot_G00899 [chloroplast] + 0.0105954 prot_G00948 [chloroplast] + 0.00747528 prot_G01087 [chloroplast] + 0.0033811 prot_G01591 [chloroplast] + 0.0115563 prot_G01681 [chloroplast] + 0.0170967 prot_G01712 [chloroplast] + 0.0266649 prot_G01722 [chloroplast] + 0.0144323 prot_P56761 [chloroplast] + 0.00342562 prot_P56779 [chloroplast] + 0.00150243 prot_P56781 [chloroplast] + 0.0025454 prot_P56782 [chloroplast] + 0.00239724 prot_P56790 [chloroplast] + 0.00163125 prot_P60129 [chloroplast] + 0.00139477 prot_P61839 [chloroplast] + 0.00161446 prot_P62095 [chloroplast] + 0.00152104 prot_P62100 [chloroplast] + 0.00138054 prot_P62109 [chloroplast] + 0.00172321 prot_P62113 [chloroplast] -> O2, oxygen [chloroplast] + 4 H+, proton [thylakoidLumen] + 2 Plastoquinol-9 [chloroplast]. photosystem II (EC 1.10.3.9), encoded by ATSah_0_CG10340 and ATSah_0_CG10620 and ATSah_0_CG10880 and ATSah_0_CG10990 and ATSah_0_1G15510 and ATSah_0_1G42560 and ATSah_0_1G60130 and ATSah_0_1G70900 and ATSah_0_2G15380 and ATSah_0_2G30860 and ATSah_0_3G30240 and ATSah_0_3G46130 and ATSah_0_4G14820 and AtCg00070 and AtCg00080 and AtCg00220 and AtCg00270 and AtCg00300 and AtCg00550 and AtCg00560 and AtCg00570 and AtCg00580 and AtCg00690 and AtCg00700.
- 2 H2O, water [chloroplast] + 4 H+, proton [chloroplast] + 4 Photon [chloroplast] + 2 Plastoquinone-9 [chloroplast] + 0.0101535 prot_G00236 [chloroplast] + 0.00851752 prot_G00247 [chloroplast] + 0.0043989 prot_G00294 [chloroplast] + 0.00585607 prot_G00357 [chloroplast] + 0.00411388 prot_G00602 [chloroplast] + 0.00354605 prot_G00645 [chloroplast] + 0.00334461 prot_G00899 [chloroplast] + 0.0105954 prot_G00948 [chloroplast] + 0.00747528 prot_G01087 [chloroplast] + 0.0266649 prot_G01579 [chloroplast] + 0.0170967 prot_G01606 [chloroplast] + 0.0118793 prot_G01662 [chloroplast] + 0.0033811 prot_G01673 [chloroplast] + 0.0144323 prot_P56761 [chloroplast] + 0.00342562 prot_P56779 [chloroplast] + 0.00150243 prot_P56781 [chloroplast] + 0.0025454 prot_P56782 [chloroplast] + 0.00239724 prot_P56790 [chloroplast] + 0.00163125 prot_P60129 [chloroplast] + 0.00139477 prot_P61839 [chloroplast] + 0.00161446 prot_P62095 [chloroplast] + 0.00152104 prot_P62100 [chloroplast] + 0.00138054 prot_P62109 [chloroplast] + 0.00172321 prot_P62113 [chloroplast] -> O2, oxygen [chloroplast] + 4 H+, proton [thylakoidLumen] + 2 Plastoquinol-9 [chloroplast]. photosystem II (EC 1.10.3.9), encoded by ATSah_0_CG10150 and ATSah_0_CG10480 and ATSah_0_CG11090 and ATSah_0_CG11100 and ATSah_0_1G15510 and ATSah_0_1G42560 and ATSah_0_1G60130 and ATSah_0_1G70900 and ATSah_0_2G15380 and ATSah_0_2G30860 and ATSah_0_3G30240 and ATSah_0_3G46130 and ATSah_0_4G14820 and AtCg00070 and AtCg00080 and AtCg00220 and AtCg00270 and AtCg00300 and AtCg00550 and AtCg00560 and AtCg00570 and AtCg00580 and AtCg00690 and AtCg00700.